D-Glutamine and D-glutamate metabolism in an organism or community that the file does not name
Subsystem of MEint2297 (celawson87/reverseEcology), a genome-scale metabolic model of an organism or community that the file does not name. It holds 3 reactions and 5 genes.
The model file names no subsystems; reactions are grouped by the subsystem or pathway that their identifiers have in BiGG, VMH, KEGG or MetaCyc, so a group may be only a fragment of its pathway.

1. L-Glutamate racemase (rxn00193_c), EC 5.1.1.3
   L-Glutamate <=> D-Glutamate  (cytosol)
   Genes: MEint2297_CDS_1691

2. UDP-N-acetylmuramoyl-L-alanine:D-glutamate ligase(ADP-forming) (rxn02008_c), EC 6.3.2.9
   D-Glutamate + ATP + UDP-N-acetylmuramoyl-L-alanine => H+ + Phosphate + UDP-N-acetylmuramoyl-L-alanyl-D-glutamate + ADP  (cytosol)
   Genes: MEint2297_CDS_2652 or MEint2297_CDS_457

3. UDP-N-acetylmuramate:L-alanine ligase (ADP-forming) (rxn02286_c), EC 6.3.2.8
   UDP-MurNAc + ATP + L-Alanine => H+ + UDP-N-acetylmuramoyl-L-alanine + Phosphate + ADP  (cytosol)
   Genes: MEint2297_CDS_2649 or MEint2297_CDS_1827